240705_M5 (carothersresearch/ECFERS): genome-scale metabolic model of an organism or community that the file does not name
File 240705_M5.sbml in the GitHub repository carothersresearch/ECFERS.

The model has 220 reactions, 627 metabolites and 0 genes. Metabolites by compartment: default_compartment 627.

Subsystems (reactions, genes):
- Reactions with no subsystem: 220, 0